SRR9220386.asm1 (Gibbons-Lab/2021_microbiome_course_data): Arginine and proline metabolism
Organism: an organism or community that the file does not name
30 reactions and 17 genes.
The model file names no subsystems; reactions are grouped by the subsystem or pathway that their identifiers have in BiGG, VMH, KEGG or MetaCyc, so a group may be only a fragment of its pathway.

reaction | equation | compartment | EC | gene rule | PMID
ABUTD: Aminobutyraldehyde dehydrogenase | 4-Aminobutanal + H2O + Nicotinamide adenine dinucleotide -> 4-Aminobutanoate + 2 H+ + Nicotinamide adenine dinucleotide - reduced | cytosol | 1.2.1.-, 1.2.1.19, 1.2.1.3 | k141_60_4 | -
ACODA: Acetylornithine deacetylase | N2-Acetyl-L-ornithine + H2O -> Acetate + Ornithine | cytosol | 3.5.1.14, 3.5.1.16 | k141_10_67 or k141_10_80 | -
OCBT: Ornithine carbamoyltransferase | Carbamoyl phosphate + Ornithine <-> L-Citrulline + H+ + Phosphate | cytosol | 2.1.3.3 | k141_16_230 or k141_1_109 or (k141_16_230 and k141_1_109) | -
OCBT2i: Ornithine carbamoyltransferase  catabolic | L-Citrulline + H+ + Phosphate -> Carbamoyl phosphate + Ornithine | cytosol | - | k141_1_109 | -
ORNDC: Ornithine Decarboxylase | H+ + Ornithine -> CO2 + Putrescine | cytosol | 4.1.1.17 | k141_0_12 | -
ORNCD: Ornithine cyclodeaminase | Ornithine <-> Ammonium + L-Proline | cytosol | 4.3.1.12 | - | -
PROR | L-Proline <-> D-Proline + H+ | cytosol | - | k141_55_167 | -
ACOTA: Acetylornithine transaminase | N2-Acetyl-L-ornithine + 2-Oxoglutarate <-> N-Acetyl-L-glutamate 5-semialdehyde + L-Glutamate | cytosol | 2.6.1.11 | - | -
NACODA: N-acetylornithine deacetylase | N-Acetyl-L-glutamate 5-semialdehyde + H2O -> Acetate + L-Glutamate 5-semialdehyde | cytosol | - | k141_10_67 | -
G5SADs: L-glutamate 5-semialdehyde dehydratase (spontaneous) | L-Glutamate 5-semialdehyde -> 1-Pyrroline-5-carboxylate + H2O + H+ | cytosol | - | none (spontaneous) | -
P5CR: Pyrroline-5-carboxylate reductase | 1-Pyrroline-5-carboxylate + 2 H+ + Nicotinamide adenine dinucleotide phosphate - reduced -> Nicotinamide adenine dinucleotide phosphate + L-Proline | cytosol | 1.5.1.2 | k141_6_46 | -
P5CRx: Pyrroline-5-carboxylate reductase(nadh) | 1-Pyrroline-5-carboxylate + 2 H+ + Nicotinamide adenine dinucleotide - reduced -> Nicotinamide adenine dinucleotide + L-Proline | cytosol | 1.5.1.2, 1.5.99.8 | k141_6_46 | -
ACGS: N-acetylglutamate synthase | Acetyl-CoA + L-Glutamate -> N-Acetyl-L-glutamate + Coenzyme A + H+ | cytosol | 2.3.1.1 | k141_1_95 | -
GLU5K: Glutamate 5-kinase | ATP + L-Glutamate -> ADP + L-Glutamate 5-phosphate | cytosol | 2.7.2.11 | k141_6_69 or k141_6_70 | -
G5SD: Glutamate-5-semialdehyde dehydrogenase | L-Glutamate 5-phosphate + H+ + Nicotinamide adenine dinucleotide phosphate - reduced -> L-Glutamate 5-semialdehyde + Nicotinamide adenine dinucleotide phosphate + Phosphate | cytosol | 1.2.1.41 | k141_6_70 | -
G5SD2: Glutamate 5 semialdehyde dehydrogenase | L-Glutamate 5-phosphate + H+ + Nicotinamide adenine dinucleotide - reduced -> L-Glutamate 5-semialdehyde + Nicotinamide adenine dinucleotide + Phosphate | cytosol | 1.2.1.41 | k141_6_70 | -
CBPS: Carbamoyl-phosphate synthase (glutamine-hydrolysing) | 2 ATP + L-Glutamine + H2O + Bicarbonate -> 2 ADP + Carbamoyl phosphate + L-Glutamate + 2 H+ + Phosphate | cytosol | 6.3.5.5 | k141_55_85 or k141_55_86 or k141_55_87 or k141_55_88 or (k141_55_87 and k141_55_88) | -
HPROa: L hydroxyproline reductase  NAD | L 1 Pyrroline 3 hydroxy 5 carboxylate + 2 H+ + Nicotinamide adenine dinucleotide - reduced -> Trans 4 Hydroxy L proline + Nicotinamide adenine dinucleotide | cytosol | 1.5.1.12, 1.5.1.2 | k141_6_46 | -
HPROb: L hydroxyproline reductase  NADP | L 1 Pyrroline 3 hydroxy 5 carboxylate + 2 H+ + Nicotinamide adenine dinucleotide phosphate - reduced <-> Trans 4 Hydroxy L proline + Nicotinamide adenine dinucleotide phosphate | cytosol | 1.5.1.12, 1.5.1.2 | k141_6_46 | -
MTRK: 5-methylthioribose kinase | 5-Methylthio-D-ribose + ATP -> 5-Methylthio-5-deoxy-D-ribose 1-phosphate + ADP + H+ | cytosol | 2.7.1.100 | - | -
MTRI: 5-methylthioribose-1-phosphate isomerase | 5-Methylthio-5-deoxy-D-ribose 1-phosphate <-> 5-Methylthio-5-deoxy-D-ribulose 1-phosphate | cytosol | 5.3.1.23 | - | -
MDRPD: 5-Methylthio-5-deoxy-D-ribulose 1-phosphate dehydratase | 5-Methylthio-5-deoxy-D-ribulose 1-phosphate -> 2,3-diketo-5-methylthio-1-phosphopentane + H2O | cytosol | 4.2.1.109 | - | -
PY5CCR | L 1 Pyrroline 3 hydroxy 5 carboxylate + Nicotinamide adenine dinucleotide - reduced + 2 H+ -> Trans 4 Hydroxy L proline + Nicotinamide adenine dinucleotide | cytosol | - | k141_6_46 | -
PY5CCR2 | L 1 Pyrroline 3 hydroxy 5 carboxylate + Nicotinamide adenine dinucleotide phosphate - reduced + 2 H+ -> Trans 4 Hydroxy L proline + Nicotinamide adenine dinucleotide phosphate | cytosol | - | k141_6_46 | -
PY5CDHE | L 1 Pyrroline 3 hydroxy 5 carboxylate + 2 H2O + Nicotinamide adenine dinucleotide phosphate -> L erythro 4 Hydroxyglutamate + H+ + Nicotinamide adenine dinucleotide phosphate - reduced | cytosol | - | - | -
EHGLAT: L erythro 4 Hydroxyglutamate2 oxoglutarate aminotransferase | 2-Oxoglutarate + L erythro 4 Hydroxyglutamate -> 4 Hydroxy 2 oxoglutarate + L-Glutamate | cytosol | 2.6.1.23 | k141_54_51 | -
SSALx: Succinate-semialdehyde dehydrogenase (NAD) | H2O + Nicotinamide adenine dinucleotide + Succinic semialdehyde -> 2 H+ + Nicotinamide adenine dinucleotide - reduced + Succinate | cytosol | 1.2.1.16, 1.2.1.24 | k141_2_55 or k141_60_4 | -
SSALy: Succinate-semialdehyde dehydrogenase (NADP) | H2O + Nicotinamide adenine dinucleotide phosphate + Succinic semialdehyde -> 2 H+ + Nicotinamide adenine dinucleotide phosphate - reduced + Succinate | cytosol | 1.2.1.16, 1.2.1.79 | k141_2_55 or k141_60_4 | -
ARGSL: Argininosuccinate lyase | N(omega)-(L-Arginino)succinate <-> L-Arginine + Fumarate | cytosol | 4.3.2.1 | - | -
ARUH: L Arginine pyruvate transaminase | L-Arginine + Pyruvate <-> 2-Oxoarginine + L-Alanine | cytosol | 2.6.1.84 | k141_54_51 | -

Genes: k141_60_4, k141_1_95, k141_10_67, k141_10_80, k141_54_51, k141_55_85, k141_55_86, k141_55_87, k141_55_88, k141_6_70, k141_6_69, k141_6_46, k141_16_230, k141_1_109, k141_0_12, k141_55_167, k141_2_55